Model Exported from COBRA Toolbox (emilpaulitz/PCM): Water-water cycle (part 3 of 17)
Organism: an organism or community that the file does not name
491 reactions and 61 genes.

93. Mehler reaction, oxygen reduction from PSI (O2redPSI_h_EXP_51), EC 1.97.1.12
   O2, oxygen + Reduced ferredoxin + 0.00905254 prot_G00189 + 0.00779213 prot_G00245 + 0.00908125 prot_G00325 + 0.0144818 prot_G00360 + 0.0102082 prot_G00368 + 0.0110293 prot_G00473 + 0.00902096 prot_G00514 + 0.01352 prot_G00948 + 0.0137037 prot_G01024 + 0.0110085 prot_G01202 + 0.0496691 prot_G01578 + 0.0500043 prot_G01595 + 0.00296727 prot_P56768 + 0.00359532 prot_P56769 + 0.00648722 prot_P62090 -> Oxidized ferredoxin + Superoxide  (chloroplast)
   Genes: ATws_4_CG10260 and ATws_4_CG10510 and AtCg00510 and AtCg00630 and AtCg01060 and ATws_4_1G17300 and ATws_4_1G37200 and ATws_4_1G38120 and ATws_4_1G48170 and ATws_4_1G51380 and ATws_4_2G20060 and ATws_4_2G45300 and ATws_4_4G13370 and ATws_4_4G22270 and ATws_4_5G62380

94. photosystem I (PSI_h_EXP_51), EC 1.97.1.12
   Oxidized ferredoxin + Photon + Reduced plastocyanin + 0.00905254 prot_G00189 + 0.00779213 prot_G00245 + 0.00908125 prot_G00325 + 0.0144818 prot_G00360 + 0.0102082 prot_G00368 + 0.0110293 prot_G00473 + 0.00902096 prot_G00514 + 0.01352 prot_G00948 + 0.0137037 prot_G01024 + 0.0110085 prot_G01202 + 0.0496691 prot_G01578 + 0.0500043 prot_G01595 + 0.00296727 prot_P56768 + 0.00359532 prot_P56769 + 0.00648722 prot_P62090 -> Reduced ferredoxin + Oxidized plastocyanin  (chloroplast)
   Genes: ATws_4_CG10260 and ATws_4_CG10510 and AtCg00510 and AtCg00630 and AtCg01060 and ATws_4_1G17300 and ATws_4_1G37200 and ATws_4_1G38120 and ATws_4_1G48170 and ATws_4_1G51380 and ATws_4_2G20060 and ATws_4_2G45300 and ATws_4_4G13370 and ATws_4_4G22270 and ATws_4_5G62380
   KEGG R09542; MetaNetX MNXR112961

95. Mehler reaction, oxygen reduction from PSI (O2redPSI_h_EXP_52), EC 1.97.1.12
   O2, oxygen + Reduced ferredoxin + 0.00905254 prot_G00189 + 0.00779213 prot_G00245 + 0.00908125 prot_G00325 + 0.0144818 prot_G00360 + 0.0102082 prot_G00368 + 0.0110293 prot_G00473 + 0.00902096 prot_G00514 + 0.01352 prot_G00948 + 0.0137037 prot_G01024 + 0.0110085 prot_G01202 + 0.0496691 prot_G01586 + 0.0500043 prot_G01660 + 0.00296727 prot_P56768 + 0.00359532 prot_P56769 + 0.00648722 prot_P62090 -> Oxidized ferredoxin + Superoxide  (chloroplast)
   Genes: ATws_4_CG10320 and ATws_4_CG10420 and AtCg00510 and AtCg00630 and AtCg01060 and ATws_4_1G17300 and ATws_4_1G37200 and ATws_4_1G38120 and ATws_4_1G48170 and ATws_4_1G51380 and ATws_4_2G20060 and ATws_4_2G45300 and ATws_4_4G13370 and ATws_4_4G22270 and ATws_4_5G62380

96. photosystem I (PSI_h_EXP_52), EC 1.97.1.12
   Oxidized ferredoxin + Photon + Reduced plastocyanin + 0.00905254 prot_G00189 + 0.00779213 prot_G00245 + 0.00908125 prot_G00325 + 0.0144818 prot_G00360 + 0.0102082 prot_G00368 + 0.0110293 prot_G00473 + 0.00902096 prot_G00514 + 0.01352 prot_G00948 + 0.0137037 prot_G01024 + 0.0110085 prot_G01202 + 0.0496691 prot_G01586 + 0.0500043 prot_G01660 + 0.00296727 prot_P56768 + 0.00359532 prot_P56769 + 0.00648722 prot_P62090 -> Reduced ferredoxin + Oxidized plastocyanin  (chloroplast)
   Genes: ATws_4_CG10320 and ATws_4_CG10420 and AtCg00510 and AtCg00630 and AtCg01060 and ATws_4_1G17300 and ATws_4_1G37200 and ATws_4_1G38120 and ATws_4_1G48170 and ATws_4_1G51380 and ATws_4_2G20060 and ATws_4_2G45300 and ATws_4_4G13370 and ATws_4_4G22270 and ATws_4_5G62380
   KEGG R09542; MetaNetX MNXR112961

97. Mehler reaction, oxygen reduction from PSI (O2redPSI_h_EXP_53), EC 1.97.1.12
   O2, oxygen + Reduced ferredoxin + 0.00905254 prot_G00189 + 0.00779213 prot_G00245 + 0.00908125 prot_G00325 + 0.0144818 prot_G00360 + 0.0102082 prot_G00368 + 0.0110293 prot_G00473 + 0.00902096 prot_G00514 + 0.01352 prot_G00948 + 0.0137037 prot_G01024 + 0.0110085 prot_G01202 + 0.0496691 prot_G01658 + 0.0500043 prot_G01677 + 0.00296727 prot_P56768 + 0.00359532 prot_P56769 + 0.00648722 prot_P62090 -> Oxidized ferredoxin + Superoxide  (chloroplast)
   Genes: ATws_4_CG10310 and ATws_4_CG10430 and AtCg00510 and AtCg00630 and AtCg01060 and ATws_4_1G17300 and ATws_4_1G37200 and ATws_4_1G38120 and ATws_4_1G48170 and ATws_4_1G51380 and ATws_4_2G20060 and ATws_4_2G45300 and ATws_4_4G13370 and ATws_4_4G22270 and ATws_4_5G62380

98. photosystem I (PSI_h_EXP_53), EC 1.97.1.12
   Oxidized ferredoxin + Photon + Reduced plastocyanin + 0.00905254 prot_G00189 + 0.00779213 prot_G00245 + 0.00908125 prot_G00325 + 0.0144818 prot_G00360 + 0.0102082 prot_G00368 + 0.0110293 prot_G00473 + 0.00902096 prot_G00514 + 0.01352 prot_G00948 + 0.0137037 prot_G01024 + 0.0110085 prot_G01202 + 0.0496691 prot_G01658 + 0.0500043 prot_G01677 + 0.00296727 prot_P56768 + 0.00359532 prot_P56769 + 0.00648722 prot_P62090 -> Reduced ferredoxin + Oxidized plastocyanin  (chloroplast)
   Genes: ATws_4_CG10310 and ATws_4_CG10430 and AtCg00510 and AtCg00630 and AtCg01060 and ATws_4_1G17300 and ATws_4_1G37200 and ATws_4_1G38120 and ATws_4_1G48170 and ATws_4_1G51380 and ATws_4_2G20060 and ATws_4_2G45300 and ATws_4_4G13370 and ATws_4_4G22270 and ATws_4_5G62380
   KEGG R09542; MetaNetX MNXR112961

99. Mehler reaction, oxygen reduction from PSI (O2redPSI_h_EXP_54), EC 1.97.1.12
   O2, oxygen + Reduced ferredoxin + 0.00905254 prot_G00189 + 0.00779213 prot_G00245 + 0.00908125 prot_G00325 + 0.0144818 prot_G00360 + 0.0102082 prot_G00368 + 0.0110293 prot_G00473 + 0.00902096 prot_G00514 + 0.01352 prot_G00948 + 0.0137037 prot_G01024 + 0.0110085 prot_G01202 + 0.0500043 prot_G01558 + 0.0496691 prot_G01586 + 0.00296727 prot_P56768 + 0.00359532 prot_P56769 + 0.00648722 prot_P62090 -> Oxidized ferredoxin + Superoxide  (chloroplast)
   Genes: ATws_4_CG10270 and ATws_4_CG10420 and AtCg00510 and AtCg00630 and AtCg01060 and ATws_4_1G17300 and ATws_4_1G37200 and ATws_4_1G38120 and ATws_4_1G48170 and ATws_4_1G51380 and ATws_4_2G20060 and ATws_4_2G45300 and ATws_4_4G13370 and ATws_4_4G22270 and ATws_4_5G62380

100. photosystem I (PSI_h_EXP_54), EC 1.97.1.12
   Oxidized ferredoxin + Photon + Reduced plastocyanin + 0.00905254 prot_G00189 + 0.00779213 prot_G00245 + 0.00908125 prot_G00325 + 0.0144818 prot_G00360 + 0.0102082 prot_G00368 + 0.0110293 prot_G00473 + 0.00902096 prot_G00514 + 0.01352 prot_G00948 + 0.0137037 prot_G01024 + 0.0110085 prot_G01202 + 0.0500043 prot_G01558 + 0.0496691 prot_G01586 + 0.00296727 prot_P56768 + 0.00359532 prot_P56769 + 0.00648722 prot_P62090 -> Reduced ferredoxin + Oxidized plastocyanin  (chloroplast)
   Genes: ATws_4_CG10270 and ATws_4_CG10420 and AtCg00510 and AtCg00630 and AtCg01060 and ATws_4_1G17300 and ATws_4_1G37200 and ATws_4_1G38120 and ATws_4_1G48170 and ATws_4_1G51380 and ATws_4_2G20060 and ATws_4_2G45300 and ATws_4_4G13370 and ATws_4_4G22270 and ATws_4_5G62380
   KEGG R09542; MetaNetX MNXR112961

101. Mehler reaction, oxygen reduction from PSI (O2redPSI_h_EXP_55), EC 1.97.1.12
   O2, oxygen + Reduced ferredoxin + 0.00905254 prot_G00189 + 0.00779213 prot_G00245 + 0.00908125 prot_G00325 + 0.0144818 prot_G00360 + 0.0102082 prot_G00368 + 0.0110293 prot_G00473 + 0.00902096 prot_G00514 + 0.01352 prot_G00948 + 0.0137037 prot_G01024 + 0.0110085 prot_G01202 + 0.0496691 prot_G01578 + 0.0500043 prot_G01677 + 0.00296727 prot_P56768 + 0.00359532 prot_P56769 + 0.00648722 prot_P62090 -> Oxidized ferredoxin + Superoxide  (chloroplast)
   Genes: ATws_4_CG10260 and ATws_4_CG10430 and AtCg00510 and AtCg00630 and AtCg01060 and ATws_4_1G17300 and ATws_4_1G37200 and ATws_4_1G38120 and ATws_4_1G48170 and ATws_4_1G51380 and ATws_4_2G20060 and ATws_4_2G45300 and ATws_4_4G13370 and ATws_4_4G22270 and ATws_4_5G62380

102. photosystem I (PSI_h_EXP_55), EC 1.97.1.12
   Oxidized ferredoxin + Photon + Reduced plastocyanin + 0.00905254 prot_G00189 + 0.00779213 prot_G00245 + 0.00908125 prot_G00325 + 0.0144818 prot_G00360 + 0.0102082 prot_G00368 + 0.0110293 prot_G00473 + 0.00902096 prot_G00514 + 0.01352 prot_G00948 + 0.0137037 prot_G01024 + 0.0110085 prot_G01202 + 0.0496691 prot_G01578 + 0.0500043 prot_G01677 + 0.00296727 prot_P56768 + 0.00359532 prot_P56769 + 0.00648722 prot_P62090 -> Reduced ferredoxin + Oxidized plastocyanin  (chloroplast)
   Genes: ATws_4_CG10260 and ATws_4_CG10430 and AtCg00510 and AtCg00630 and AtCg01060 and ATws_4_1G17300 and ATws_4_1G37200 and ATws_4_1G38120 and ATws_4_1G48170 and ATws_4_1G51380 and ATws_4_2G20060 and ATws_4_2G45300 and ATws_4_4G13370 and ATws_4_4G22270 and ATws_4_5G62380
   KEGG R09542; MetaNetX MNXR112961

103. Mehler reaction, oxygen reduction from PSI (O2redPSI_h_EXP_56), EC 1.97.1.12
   O2, oxygen + Reduced ferredoxin + 0.00905254 prot_G00189 + 0.00779213 prot_G00245 + 0.00908125 prot_G00325 + 0.0144818 prot_G00360 + 0.0102082 prot_G00368 + 0.0110293 prot_G00473 + 0.00902096 prot_G00514 + 0.01352 prot_G00948 + 0.0137037 prot_G01024 + 0.0110085 prot_G01202 + 0.0496691 prot_G01658 + 0.0500043 prot_G01660 + 0.00296727 prot_P56768 + 0.00359532 prot_P56769 + 0.00648722 prot_P62090 -> Oxidized ferredoxin + Superoxide  (chloroplast)
   Genes: ATws_4_CG10310 and ATws_4_CG10320 and AtCg00510 and AtCg00630 and AtCg01060 and ATws_4_1G17300 and ATws_4_1G37200 and ATws_4_1G38120 and ATws_4_1G48170 and ATws_4_1G51380 and ATws_4_2G20060 and ATws_4_2G45300 and ATws_4_4G13370 and ATws_4_4G22270 and ATws_4_5G62380

104. photosystem I (PSI_h_EXP_56), EC 1.97.1.12
   Oxidized ferredoxin + Photon + Reduced plastocyanin + 0.00905254 prot_G00189 + 0.00779213 prot_G00245 + 0.00908125 prot_G00325 + 0.0144818 prot_G00360 + 0.0102082 prot_G00368 + 0.0110293 prot_G00473 + 0.00902096 prot_G00514 + 0.01352 prot_G00948 + 0.0137037 prot_G01024 + 0.0110085 prot_G01202 + 0.0496691 prot_G01658 + 0.0500043 prot_G01660 + 0.00296727 prot_P56768 + 0.00359532 prot_P56769 + 0.00648722 prot_P62090 -> Reduced ferredoxin + Oxidized plastocyanin  (chloroplast)
   Genes: ATws_4_CG10310 and ATws_4_CG10320 and AtCg00510 and AtCg00630 and AtCg01060 and ATws_4_1G17300 and ATws_4_1G37200 and ATws_4_1G38120 and ATws_4_1G48170 and ATws_4_1G51380 and ATws_4_2G20060 and ATws_4_2G45300 and ATws_4_4G13370 and ATws_4_4G22270 and ATws_4_5G62380
   KEGG R09542; MetaNetX MNXR112961

105. Mehler reaction, oxygen reduction from PSI (O2redPSI_h_EXP_57), EC 1.97.1.12
   O2, oxygen + Reduced ferredoxin + 0.00905254 prot_G00189 + 0.00779213 prot_G00245 + 0.00908125 prot_G00325 + 0.0144818 prot_G00360 + 0.0102082 prot_G00368 + 0.0110293 prot_G00473 + 0.00902096 prot_G00514 + 0.01352 prot_G00948 + 0.0137037 prot_G01024 + 0.0110085 prot_G01202 + 0.0500043 prot_G01558 + 0.0496691 prot_G01658 + 0.00296727 prot_P56768 + 0.00359532 prot_P56769 + 0.00648722 prot_P62090 -> Oxidized ferredoxin + Superoxide  (chloroplast)
   Genes: ATws_4_CG10270 and ATws_4_CG10310 and AtCg00510 and AtCg00630 and AtCg01060 and ATws_4_1G17300 and ATws_4_1G37200 and ATws_4_1G38120 and ATws_4_1G48170 and ATws_4_1G51380 and ATws_4_2G20060 and ATws_4_2G45300 and ATws_4_4G13370 and ATws_4_4G22270 and ATws_4_5G62380

106. photosystem I (PSI_h_EXP_57), EC 1.97.1.12
   Oxidized ferredoxin + Photon + Reduced plastocyanin + 0.00905254 prot_G00189 + 0.00779213 prot_G00245 + 0.00908125 prot_G00325 + 0.0144818 prot_G00360 + 0.0102082 prot_G00368 + 0.0110293 prot_G00473 + 0.00902096 prot_G00514 + 0.01352 prot_G00948 + 0.0137037 prot_G01024 + 0.0110085 prot_G01202 + 0.0500043 prot_G01558 + 0.0496691 prot_G01658 + 0.00296727 prot_P56768 + 0.00359532 prot_P56769 + 0.00648722 prot_P62090 -> Reduced ferredoxin + Oxidized plastocyanin  (chloroplast)
   Genes: ATws_4_CG10270 and ATws_4_CG10310 and AtCg00510 and AtCg00630 and AtCg01060 and ATws_4_1G17300 and ATws_4_1G37200 and ATws_4_1G38120 and ATws_4_1G48170 and ATws_4_1G51380 and ATws_4_2G20060 and ATws_4_2G45300 and ATws_4_4G13370 and ATws_4_4G22270 and ATws_4_5G62380
   KEGG R09542; MetaNetX MNXR112961

107. Mehler reaction, oxygen reduction from PSI (O2redPSI_h_EXP_58), EC 1.97.1.12
   O2, oxygen + Reduced ferredoxin + 0.00905254 prot_G00189 + 0.00779213 prot_G00245 + 0.00908125 prot_G00325 + 0.0144818 prot_G00360 + 0.0102082 prot_G00368 + 0.0110293 prot_G00473 + 0.00902096 prot_G00514 + 0.01352 prot_G00948 + 0.0137037 prot_G01024 + 0.0110085 prot_G01202 + 0.0496691 prot_G01578 + 0.0500043 prot_G01660 + 0.00296727 prot_P56768 + 0.00359532 prot_P56769 + 0.00648722 prot_P62090 -> Oxidized ferredoxin + Superoxide  (chloroplast)
   Genes: ATws_4_CG10260 and ATws_4_CG10320 and AtCg00510 and AtCg00630 and AtCg01060 and ATws_4_1G17300 and ATws_4_1G37200 and ATws_4_1G38120 and ATws_4_1G48170 and ATws_4_1G51380 and ATws_4_2G20060 and ATws_4_2G45300 and ATws_4_4G13370 and ATws_4_4G22270 and ATws_4_5G62380

108. photosystem I (PSI_h_EXP_58), EC 1.97.1.12
   Oxidized ferredoxin + Photon + Reduced plastocyanin + 0.00905254 prot_G00189 + 0.00779213 prot_G00245 + 0.00908125 prot_G00325 + 0.0144818 prot_G00360 + 0.0102082 prot_G00368 + 0.0110293 prot_G00473 + 0.00902096 prot_G00514 + 0.01352 prot_G00948 + 0.0137037 prot_G01024 + 0.0110085 prot_G01202 + 0.0496691 prot_G01578 + 0.0500043 prot_G01660 + 0.00296727 prot_P56768 + 0.00359532 prot_P56769 + 0.00648722 prot_P62090 -> Reduced ferredoxin + Oxidized plastocyanin  (chloroplast)
   Genes: ATws_4_CG10260 and ATws_4_CG10320 and AtCg00510 and AtCg00630 and AtCg01060 and ATws_4_1G17300 and ATws_4_1G37200 and ATws_4_1G38120 and ATws_4_1G48170 and ATws_4_1G51380 and ATws_4_2G20060 and ATws_4_2G45300 and ATws_4_4G13370 and ATws_4_4G22270 and ATws_4_5G62380
   KEGG R09542; MetaNetX MNXR112961

109. Mehler reaction, oxygen reduction from PSI (O2redPSI_h_EXP_59), EC 1.97.1.12
   O2, oxygen + Reduced ferredoxin + 0.00905254 prot_G00189 + 0.00779213 prot_G00245 + 0.00908125 prot_G00325 + 0.0144818 prot_G00360 + 0.0102082 prot_G00368 + 0.0110293 prot_G00473 + 0.00902096 prot_G00514 + 0.01352 prot_G00948 + 0.0137037 prot_G01024 + 0.0110085 prot_G01202 + 0.0500043 prot_G01558 + 0.0496691 prot_G01578 + 0.00296727 prot_P56768 + 0.00359532 prot_P56769 + 0.00648722 prot_P62090 -> Oxidized ferredoxin + Superoxide  (chloroplast)
   Genes: ATws_4_CG10260 and ATws_4_CG10270 and AtCg00510 and AtCg00630 and AtCg01060 and ATws_4_1G17300 and ATws_4_1G37200 and ATws_4_1G38120 and ATws_4_1G48170 and ATws_4_1G51380 and ATws_4_2G20060 and ATws_4_2G45300 and ATws_4_4G13370 and ATws_4_4G22270 and ATws_4_5G62380

110. photosystem I (PSI_h_EXP_59), EC 1.97.1.12
   Oxidized ferredoxin + Photon + Reduced plastocyanin + 0.00905254 prot_G00189 + 0.00779213 prot_G00245 + 0.00908125 prot_G00325 + 0.0144818 prot_G00360 + 0.0102082 prot_G00368 + 0.0110293 prot_G00473 + 0.00902096 prot_G00514 + 0.01352 prot_G00948 + 0.0137037 prot_G01024 + 0.0110085 prot_G01202 + 0.0500043 prot_G01558 + 0.0496691 prot_G01578 + 0.00296727 prot_P56768 + 0.00359532 prot_P56769 + 0.00648722 prot_P62090 -> Reduced ferredoxin + Oxidized plastocyanin  (chloroplast)
   Genes: ATws_4_CG10260 and ATws_4_CG10270 and AtCg00510 and AtCg00630 and AtCg01060 and ATws_4_1G17300 and ATws_4_1G37200 and ATws_4_1G38120 and ATws_4_1G48170 and ATws_4_1G51380 and ATws_4_2G20060 and ATws_4_2G45300 and ATws_4_4G13370 and ATws_4_4G22270 and ATws_4_5G62380
   KEGG R09542; MetaNetX MNXR112961

111. Mehler reaction, oxygen reduction from PSI (O2redPSI_h_EXP_6), EC 1.97.1.12
   O2, oxygen + Reduced ferredoxin + 0.00905254 prot_G00189 + 0.00779213 prot_G00245 + 0.0144818 prot_G00360 + 0.0102082 prot_G00368 + 0.0110293 prot_G00473 + 0.00904034 prot_G00940 + 0.01352 prot_G00948 + 0.0137037 prot_G01024 + 0.00888745 prot_G01100 + 0.0110085 prot_G01202 + 0.0500043 prot_G01558 + 0.0496691 prot_G01586 + 0.00296727 prot_P56768 + 0.00359532 prot_P56769 + 0.00648722 prot_P62090 -> Oxidized ferredoxin + Superoxide  (chloroplast)
   Genes: ATws_4_CG10270 and ATws_4_CG10420 and AtCg00510 and AtCg00630 and AtCg01060 and ATws_4_1G17300 and ATws_4_1G37200 and ATws_4_1G38120 and ATws_4_1G51380 and ATws_4_2G45300 and ATws_4_3G25280 and ATws_4_4G13370 and ATws_4_4G22270 and ATws_4_4G36070 and ATws_4_5G62380

112. photosystem I (PSI_h_EXP_6), EC 1.97.1.12
   Oxidized ferredoxin + Photon + Reduced plastocyanin + 0.00905254 prot_G00189 + 0.00779213 prot_G00245 + 0.0144818 prot_G00360 + 0.0102082 prot_G00368 + 0.0110293 prot_G00473 + 0.00904034 prot_G00940 + 0.01352 prot_G00948 + 0.0137037 prot_G01024 + 0.00888745 prot_G01100 + 0.0110085 prot_G01202 + 0.0500043 prot_G01558 + 0.0496691 prot_G01586 + 0.00296727 prot_P56768 + 0.00359532 prot_P56769 + 0.00648722 prot_P62090 -> Reduced ferredoxin + Oxidized plastocyanin  (chloroplast)
   Genes: ATws_4_CG10270 and ATws_4_CG10420 and AtCg00510 and AtCg00630 and AtCg01060 and ATws_4_1G17300 and ATws_4_1G37200 and ATws_4_1G38120 and ATws_4_1G51380 and ATws_4_2G45300 and ATws_4_3G25280 and ATws_4_4G13370 and ATws_4_4G22270 and ATws_4_4G36070 and ATws_4_5G62380
   KEGG R09542; MetaNetX MNXR112961

113. Mehler reaction, oxygen reduction from PSI (O2redPSI_h_EXP_60), EC 1.97.1.12
   O2, oxygen + Reduced ferredoxin + 0.00905254 prot_G00189 + 0.00779213 prot_G00245 + 0.00908125 prot_G00325 + 0.0144818 prot_G00360 + 0.0102082 prot_G00368 + 0.0133628 prot_G00371 + 0.0110293 prot_G00473 + 0.0137037 prot_G01024 + 0.00888745 prot_G01100 + 0.0110085 prot_G01202 + 0.0496691 prot_G01586 + 0.0500043 prot_G01595 + 0.00296727 prot_P56768 + 0.00359532 prot_P56769 + 0.00648722 prot_P62090 -> Oxidized ferredoxin + Superoxide  (chloroplast)
   Genes: ATws_4_CG10420 and ATws_4_CG10510 and AtCg00510 and AtCg00630 and AtCg01060 and ATws_4_1G12100 and ATws_4_1G17300 and ATws_4_1G37200 and ATws_4_1G38120 and ATws_4_1G48170 and ATws_4_1G51380 and ATws_4_2G45300 and ATws_4_4G22270 and ATws_4_4G36070 and ATws_4_5G62380

114. photosystem I (PSI_h_EXP_60), EC 1.97.1.12
   Oxidized ferredoxin + Photon + Reduced plastocyanin + 0.00905254 prot_G00189 + 0.00779213 prot_G00245 + 0.00908125 prot_G00325 + 0.0144818 prot_G00360 + 0.0102082 prot_G00368 + 0.0133628 prot_G00371 + 0.0110293 prot_G00473 + 0.0137037 prot_G01024 + 0.00888745 prot_G01100 + 0.0110085 prot_G01202 + 0.0496691 prot_G01586 + 0.0500043 prot_G01595 + 0.00296727 prot_P56768 + 0.00359532 prot_P56769 + 0.00648722 prot_P62090 -> Reduced ferredoxin + Oxidized plastocyanin  (chloroplast)
   Genes: ATws_4_CG10420 and ATws_4_CG10510 and AtCg00510 and AtCg00630 and AtCg01060 and ATws_4_1G12100 and ATws_4_1G17300 and ATws_4_1G37200 and ATws_4_1G38120 and ATws_4_1G48170 and ATws_4_1G51380 and ATws_4_2G45300 and ATws_4_4G22270 and ATws_4_4G36070 and ATws_4_5G62380
   KEGG R09542; MetaNetX MNXR112961

115. Mehler reaction, oxygen reduction from PSI (O2redPSI_h_EXP_61), EC 1.97.1.12
   O2, oxygen + Reduced ferredoxin + 0.00905254 prot_G00189 + 0.00779213 prot_G00245 + 0.00908125 prot_G00325 + 0.0144818 prot_G00360 + 0.0102082 prot_G00368 + 0.0133628 prot_G00371 + 0.0110293 prot_G00473 + 0.0137037 prot_G01024 + 0.00888745 prot_G01100 + 0.0110085 prot_G01202 + 0.0496691 prot_G01586 + 0.0500043 prot_G01677 + 0.00296727 prot_P56768 + 0.00359532 prot_P56769 + 0.00648722 prot_P62090 -> Oxidized ferredoxin + Superoxide  (chloroplast)
   Genes: ATws_4_CG10420 and ATws_4_CG10430 and AtCg00510 and AtCg00630 and AtCg01060 and ATws_4_1G12100 and ATws_4_1G17300 and ATws_4_1G37200 and ATws_4_1G38120 and ATws_4_1G48170 and ATws_4_1G51380 and ATws_4_2G45300 and ATws_4_4G22270 and ATws_4_4G36070 and ATws_4_5G62380

116. photosystem I (PSI_h_EXP_61), EC 1.97.1.12
   Oxidized ferredoxin + Photon + Reduced plastocyanin + 0.00905254 prot_G00189 + 0.00779213 prot_G00245 + 0.00908125 prot_G00325 + 0.0144818 prot_G00360 + 0.0102082 prot_G00368 + 0.0133628 prot_G00371 + 0.0110293 prot_G00473 + 0.0137037 prot_G01024 + 0.00888745 prot_G01100 + 0.0110085 prot_G01202 + 0.0496691 prot_G01586 + 0.0500043 prot_G01677 + 0.00296727 prot_P56768 + 0.00359532 prot_P56769 + 0.00648722 prot_P62090 -> Reduced ferredoxin + Oxidized plastocyanin  (chloroplast)
   Genes: ATws_4_CG10420 and ATws_4_CG10430 and AtCg00510 and AtCg00630 and AtCg01060 and ATws_4_1G12100 and ATws_4_1G17300 and ATws_4_1G37200 and ATws_4_1G38120 and ATws_4_1G48170 and ATws_4_1G51380 and ATws_4_2G45300 and ATws_4_4G22270 and ATws_4_4G36070 and ATws_4_5G62380
   KEGG R09542; MetaNetX MNXR112961

117. Mehler reaction, oxygen reduction from PSI (O2redPSI_h_EXP_62), EC 1.97.1.12
   O2, oxygen + Reduced ferredoxin + 0.00905254 prot_G00189 + 0.00779213 prot_G00245 + 0.00908125 prot_G00325 + 0.0144818 prot_G00360 + 0.0102082 prot_G00368 + 0.0133628 prot_G00371 + 0.0110293 prot_G00473 + 0.0137037 prot_G01024 + 0.00888745 prot_G01100 + 0.0110085 prot_G01202 + 0.0500043 prot_G01595 + 0.0496691 prot_G01658 + 0.00296727 prot_P56768 + 0.00359532 prot_P56769 + 0.00648722 prot_P62090 -> Oxidized ferredoxin + Superoxide  (chloroplast)
   Genes: ATws_4_CG10310 and ATws_4_CG10510 and AtCg00510 and AtCg00630 and AtCg01060 and ATws_4_1G12100 and ATws_4_1G17300 and ATws_4_1G37200 and ATws_4_1G38120 and ATws_4_1G48170 and ATws_4_1G51380 and ATws_4_2G45300 and ATws_4_4G22270 and ATws_4_4G36070 and ATws_4_5G62380

118. photosystem I (PSI_h_EXP_62), EC 1.97.1.12
   Oxidized ferredoxin + Photon + Reduced plastocyanin + 0.00905254 prot_G00189 + 0.00779213 prot_G00245 + 0.00908125 prot_G00325 + 0.0144818 prot_G00360 + 0.0102082 prot_G00368 + 0.0133628 prot_G00371 + 0.0110293 prot_G00473 + 0.0137037 prot_G01024 + 0.00888745 prot_G01100 + 0.0110085 prot_G01202 + 0.0500043 prot_G01595 + 0.0496691 prot_G01658 + 0.00296727 prot_P56768 + 0.00359532 prot_P56769 + 0.00648722 prot_P62090 -> Reduced ferredoxin + Oxidized plastocyanin  (chloroplast)
   Genes: ATws_4_CG10310 and ATws_4_CG10510 and AtCg00510 and AtCg00630 and AtCg01060 and ATws_4_1G12100 and ATws_4_1G17300 and ATws_4_1G37200 and ATws_4_1G38120 and ATws_4_1G48170 and ATws_4_1G51380 and ATws_4_2G45300 and ATws_4_4G22270 and ATws_4_4G36070 and ATws_4_5G62380
   KEGG R09542; MetaNetX MNXR112961

119. Mehler reaction, oxygen reduction from PSI (O2redPSI_h_EXP_63), EC 1.97.1.12
   O2, oxygen + Reduced ferredoxin + 0.00905254 prot_G00189 + 0.00779213 prot_G00245 + 0.00908125 prot_G00325 + 0.0144818 prot_G00360 + 0.0102082 prot_G00368 + 0.0133628 prot_G00371 + 0.0110293 prot_G00473 + 0.0137037 prot_G01024 + 0.00888745 prot_G01100 + 0.0110085 prot_G01202 + 0.0496691 prot_G01578 + 0.0500043 prot_G01595 + 0.00296727 prot_P56768 + 0.00359532 prot_P56769 + 0.00648722 prot_P62090 -> Oxidized ferredoxin + Superoxide  (chloroplast)
   Genes: ATws_4_CG10260 and ATws_4_CG10510 and AtCg00510 and AtCg00630 and AtCg01060 and ATws_4_1G12100 and ATws_4_1G17300 and ATws_4_1G37200 and ATws_4_1G38120 and ATws_4_1G48170 and ATws_4_1G51380 and ATws_4_2G45300 and ATws_4_4G22270 and ATws_4_4G36070 and ATws_4_5G62380

120. photosystem I (PSI_h_EXP_63), EC 1.97.1.12
   Oxidized ferredoxin + Photon + Reduced plastocyanin + 0.00905254 prot_G00189 + 0.00779213 prot_G00245 + 0.00908125 prot_G00325 + 0.0144818 prot_G00360 + 0.0102082 prot_G00368 + 0.0133628 prot_G00371 + 0.0110293 prot_G00473 + 0.0137037 prot_G01024 + 0.00888745 prot_G01100 + 0.0110085 prot_G01202 + 0.0496691 prot_G01578 + 0.0500043 prot_G01595 + 0.00296727 prot_P56768 + 0.00359532 prot_P56769 + 0.00648722 prot_P62090 -> Reduced ferredoxin + Oxidized plastocyanin  (chloroplast)
   Genes: ATws_4_CG10260 and ATws_4_CG10510 and AtCg00510 and AtCg00630 and AtCg01060 and ATws_4_1G12100 and ATws_4_1G17300 and ATws_4_1G37200 and ATws_4_1G38120 and ATws_4_1G48170 and ATws_4_1G51380 and ATws_4_2G45300 and ATws_4_4G22270 and ATws_4_4G36070 and ATws_4_5G62380
   KEGG R09542; MetaNetX MNXR112961

121. Mehler reaction, oxygen reduction from PSI (O2redPSI_h_EXP_64), EC 1.97.1.12
   O2, oxygen + Reduced ferredoxin + 0.00905254 prot_G00189 + 0.00779213 prot_G00245 + 0.00908125 prot_G00325 + 0.0144818 prot_G00360 + 0.0102082 prot_G00368 + 0.0133628 prot_G00371 + 0.0110293 prot_G00473 + 0.0137037 prot_G01024 + 0.00888745 prot_G01100 + 0.0110085 prot_G01202 + 0.0496691 prot_G01586 + 0.0500043 prot_G01660 + 0.00296727 prot_P56768 + 0.00359532 prot_P56769 + 0.00648722 prot_P62090 -> Oxidized ferredoxin + Superoxide  (chloroplast)
   Genes: ATws_4_CG10320 and ATws_4_CG10420 and AtCg00510 and AtCg00630 and AtCg01060 and ATws_4_1G12100 and ATws_4_1G17300 and ATws_4_1G37200 and ATws_4_1G38120 and ATws_4_1G48170 and ATws_4_1G51380 and ATws_4_2G45300 and ATws_4_4G22270 and ATws_4_4G36070 and ATws_4_5G62380

122. photosystem I (PSI_h_EXP_64), EC 1.97.1.12
   Oxidized ferredoxin + Photon + Reduced plastocyanin + 0.00905254 prot_G00189 + 0.00779213 prot_G00245 + 0.00908125 prot_G00325 + 0.0144818 prot_G00360 + 0.0102082 prot_G00368 + 0.0133628 prot_G00371 + 0.0110293 prot_G00473 + 0.0137037 prot_G01024 + 0.00888745 prot_G01100 + 0.0110085 prot_G01202 + 0.0496691 prot_G01586 + 0.0500043 prot_G01660 + 0.00296727 prot_P56768 + 0.00359532 prot_P56769 + 0.00648722 prot_P62090 -> Reduced ferredoxin + Oxidized plastocyanin  (chloroplast)
   Genes: ATws_4_CG10320 and ATws_4_CG10420 and AtCg00510 and AtCg00630 and AtCg01060 and ATws_4_1G12100 and ATws_4_1G17300 and ATws_4_1G37200 and ATws_4_1G38120 and ATws_4_1G48170 and ATws_4_1G51380 and ATws_4_2G45300 and ATws_4_4G22270 and ATws_4_4G36070 and ATws_4_5G62380
   KEGG R09542; MetaNetX MNXR112961

123. Mehler reaction, oxygen reduction from PSI (O2redPSI_h_EXP_65), EC 1.97.1.12
   O2, oxygen + Reduced ferredoxin + 0.00905254 prot_G00189 + 0.00779213 prot_G00245 + 0.00908125 prot_G00325 + 0.0144818 prot_G00360 + 0.0102082 prot_G00368 + 0.0133628 prot_G00371 + 0.0110293 prot_G00473 + 0.0137037 prot_G01024 + 0.00888745 prot_G01100 + 0.0110085 prot_G01202 + 0.0496691 prot_G01658 + 0.0500043 prot_G01677 + 0.00296727 prot_P56768 + 0.00359532 prot_P56769 + 0.00648722 prot_P62090 -> Oxidized ferredoxin + Superoxide  (chloroplast)
   Genes: ATws_4_CG10310 and ATws_4_CG10430 and AtCg00510 and AtCg00630 and AtCg01060 and ATws_4_1G12100 and ATws_4_1G17300 and ATws_4_1G37200 and ATws_4_1G38120 and ATws_4_1G48170 and ATws_4_1G51380 and ATws_4_2G45300 and ATws_4_4G22270 and ATws_4_4G36070 and ATws_4_5G62380

124. photosystem I (PSI_h_EXP_65), EC 1.97.1.12
   Oxidized ferredoxin + Photon + Reduced plastocyanin + 0.00905254 prot_G00189 + 0.00779213 prot_G00245 + 0.00908125 prot_G00325 + 0.0144818 prot_G00360 + 0.0102082 prot_G00368 + 0.0133628 prot_G00371 + 0.0110293 prot_G00473 + 0.0137037 prot_G01024 + 0.00888745 prot_G01100 + 0.0110085 prot_G01202 + 0.0496691 prot_G01658 + 0.0500043 prot_G01677 + 0.00296727 prot_P56768 + 0.00359532 prot_P56769 + 0.00648722 prot_P62090 -> Reduced ferredoxin + Oxidized plastocyanin  (chloroplast)
   Genes: ATws_4_CG10310 and ATws_4_CG10430 and AtCg00510 and AtCg00630 and AtCg01060 and ATws_4_1G12100 and ATws_4_1G17300 and ATws_4_1G37200 and ATws_4_1G38120 and ATws_4_1G48170 and ATws_4_1G51380 and ATws_4_2G45300 and ATws_4_4G22270 and ATws_4_4G36070 and ATws_4_5G62380
   KEGG R09542; MetaNetX MNXR112961

125. Mehler reaction, oxygen reduction from PSI (O2redPSI_h_EXP_66), EC 1.97.1.12
   O2, oxygen + Reduced ferredoxin + 0.00905254 prot_G00189 + 0.00779213 prot_G00245 + 0.00908125 prot_G00325 + 0.0144818 prot_G00360 + 0.0102082 prot_G00368 + 0.0133628 prot_G00371 + 0.0110293 prot_G00473 + 0.0137037 prot_G01024 + 0.00888745 prot_G01100 + 0.0110085 prot_G01202 + 0.0500043 prot_G01558 + 0.0496691 prot_G01586 + 0.00296727 prot_P56768 + 0.00359532 prot_P56769 + 0.00648722 prot_P62090 -> Oxidized ferredoxin + Superoxide  (chloroplast)
   Genes: ATws_4_CG10270 and ATws_4_CG10420 and AtCg00510 and AtCg00630 and AtCg01060 and ATws_4_1G12100 and ATws_4_1G17300 and ATws_4_1G37200 and ATws_4_1G38120 and ATws_4_1G48170 and ATws_4_1G51380 and ATws_4_2G45300 and ATws_4_4G22270 and ATws_4_4G36070 and ATws_4_5G62380

126. photosystem I (PSI_h_EXP_66), EC 1.97.1.12
   Oxidized ferredoxin + Photon + Reduced plastocyanin + 0.00905254 prot_G00189 + 0.00779213 prot_G00245 + 0.00908125 prot_G00325 + 0.0144818 prot_G00360 + 0.0102082 prot_G00368 + 0.0133628 prot_G00371 + 0.0110293 prot_G00473 + 0.0137037 prot_G01024 + 0.00888745 prot_G01100 + 0.0110085 prot_G01202 + 0.0500043 prot_G01558 + 0.0496691 prot_G01586 + 0.00296727 prot_P56768 + 0.00359532 prot_P56769 + 0.00648722 prot_P62090 -> Reduced ferredoxin + Oxidized plastocyanin  (chloroplast)
   Genes: ATws_4_CG10270 and ATws_4_CG10420 and AtCg00510 and AtCg00630 and AtCg01060 and ATws_4_1G12100 and ATws_4_1G17300 and ATws_4_1G37200 and ATws_4_1G38120 and ATws_4_1G48170 and ATws_4_1G51380 and ATws_4_2G45300 and ATws_4_4G22270 and ATws_4_4G36070 and ATws_4_5G62380
   KEGG R09542; MetaNetX MNXR112961

127. Mehler reaction, oxygen reduction from PSI (O2redPSI_h_EXP_67), EC 1.97.1.12
   O2, oxygen + Reduced ferredoxin + 0.00905254 prot_G00189 + 0.00779213 prot_G00245 + 0.00908125 prot_G00325 + 0.0144818 prot_G00360 + 0.0102082 prot_G00368 + 0.0133628 prot_G00371 + 0.0110293 prot_G00473 + 0.0137037 prot_G01024 + 0.00888745 prot_G01100 + 0.0110085 prot_G01202 + 0.0496691 prot_G01578 + 0.0500043 prot_G01677 + 0.00296727 prot_P56768 + 0.00359532 prot_P56769 + 0.00648722 prot_P62090 -> Oxidized ferredoxin + Superoxide  (chloroplast)
   Genes: ATws_4_CG10260 and ATws_4_CG10430 and AtCg00510 and AtCg00630 and AtCg01060 and ATws_4_1G12100 and ATws_4_1G17300 and ATws_4_1G37200 and ATws_4_1G38120 and ATws_4_1G48170 and ATws_4_1G51380 and ATws_4_2G45300 and ATws_4_4G22270 and ATws_4_4G36070 and ATws_4_5G62380

128. photosystem I (PSI_h_EXP_67), EC 1.97.1.12
   Oxidized ferredoxin + Photon + Reduced plastocyanin + 0.00905254 prot_G00189 + 0.00779213 prot_G00245 + 0.00908125 prot_G00325 + 0.0144818 prot_G00360 + 0.0102082 prot_G00368 + 0.0133628 prot_G00371 + 0.0110293 prot_G00473 + 0.0137037 prot_G01024 + 0.00888745 prot_G01100 + 0.0110085 prot_G01202 + 0.0496691 prot_G01578 + 0.0500043 prot_G01677 + 0.00296727 prot_P56768 + 0.00359532 prot_P56769 + 0.00648722 prot_P62090 -> Reduced ferredoxin + Oxidized plastocyanin  (chloroplast)
   Genes: ATws_4_CG10260 and ATws_4_CG10430 and AtCg00510 and AtCg00630 and AtCg01060 and ATws_4_1G12100 and ATws_4_1G17300 and ATws_4_1G37200 and ATws_4_1G38120 and ATws_4_1G48170 and ATws_4_1G51380 and ATws_4_2G45300 and ATws_4_4G22270 and ATws_4_4G36070 and ATws_4_5G62380
   KEGG R09542; MetaNetX MNXR112961

129. Mehler reaction, oxygen reduction from PSI (O2redPSI_h_EXP_68), EC 1.97.1.12
   O2, oxygen + Reduced ferredoxin + 0.00905254 prot_G00189 + 0.00779213 prot_G00245 + 0.00908125 prot_G00325 + 0.0144818 prot_G00360 + 0.0102082 prot_G00368 + 0.0133628 prot_G00371 + 0.0110293 prot_G00473 + 0.0137037 prot_G01024 + 0.00888745 prot_G01100 + 0.0110085 prot_G01202 + 0.0496691 prot_G01658 + 0.0500043 prot_G01660 + 0.00296727 prot_P56768 + 0.00359532 prot_P56769 + 0.00648722 prot_P62090 -> Oxidized ferredoxin + Superoxide  (chloroplast)
   Genes: ATws_4_CG10310 and ATws_4_CG10320 and AtCg00510 and AtCg00630 and AtCg01060 and ATws_4_1G12100 and ATws_4_1G17300 and ATws_4_1G37200 and ATws_4_1G38120 and ATws_4_1G48170 and ATws_4_1G51380 and ATws_4_2G45300 and ATws_4_4G22270 and ATws_4_4G36070 and ATws_4_5G62380

130. photosystem I (PSI_h_EXP_68), EC 1.97.1.12
   Oxidized ferredoxin + Photon + Reduced plastocyanin + 0.00905254 prot_G00189 + 0.00779213 prot_G00245 + 0.00908125 prot_G00325 + 0.0144818 prot_G00360 + 0.0102082 prot_G00368 + 0.0133628 prot_G00371 + 0.0110293 prot_G00473 + 0.0137037 prot_G01024 + 0.00888745 prot_G01100 + 0.0110085 prot_G01202 + 0.0496691 prot_G01658 + 0.0500043 prot_G01660 + 0.00296727 prot_P56768 + 0.00359532 prot_P56769 + 0.00648722 prot_P62090 -> Reduced ferredoxin + Oxidized plastocyanin  (chloroplast)
   Genes: ATws_4_CG10310 and ATws_4_CG10320 and AtCg00510 and AtCg00630 and AtCg01060 and ATws_4_1G12100 and ATws_4_1G17300 and ATws_4_1G37200 and ATws_4_1G38120 and ATws_4_1G48170 and ATws_4_1G51380 and ATws_4_2G45300 and ATws_4_4G22270 and ATws_4_4G36070 and ATws_4_5G62380
   KEGG R09542; MetaNetX MNXR112961

131. Mehler reaction, oxygen reduction from PSI (O2redPSI_h_EXP_69), EC 1.97.1.12
   O2, oxygen + Reduced ferredoxin + 0.00905254 prot_G00189 + 0.00779213 prot_G00245 + 0.00908125 prot_G00325 + 0.0144818 prot_G00360 + 0.0102082 prot_G00368 + 0.0133628 prot_G00371 + 0.0110293 prot_G00473 + 0.0137037 prot_G01024 + 0.00888745 prot_G01100 + 0.0110085 prot_G01202 + 0.0500043 prot_G01558 + 0.0496691 prot_G01658 + 0.00296727 prot_P56768 + 0.00359532 prot_P56769 + 0.00648722 prot_P62090 -> Oxidized ferredoxin + Superoxide  (chloroplast)
   Genes: ATws_4_CG10270 and ATws_4_CG10310 and AtCg00510 and AtCg00630 and AtCg01060 and ATws_4_1G12100 and ATws_4_1G17300 and ATws_4_1G37200 and ATws_4_1G38120 and ATws_4_1G48170 and ATws_4_1G51380 and ATws_4_2G45300 and ATws_4_4G22270 and ATws_4_4G36070 and ATws_4_5G62380

132. photosystem I (PSI_h_EXP_69), EC 1.97.1.12
   Oxidized ferredoxin + Photon + Reduced plastocyanin + 0.00905254 prot_G00189 + 0.00779213 prot_G00245 + 0.00908125 prot_G00325 + 0.0144818 prot_G00360 + 0.0102082 prot_G00368 + 0.0133628 prot_G00371 + 0.0110293 prot_G00473 + 0.0137037 prot_G01024 + 0.00888745 prot_G01100 + 0.0110085 prot_G01202 + 0.0500043 prot_G01558 + 0.0496691 prot_G01658 + 0.00296727 prot_P56768 + 0.00359532 prot_P56769 + 0.00648722 prot_P62090 -> Reduced ferredoxin + Oxidized plastocyanin  (chloroplast)
   Genes: ATws_4_CG10270 and ATws_4_CG10310 and AtCg00510 and AtCg00630 and AtCg01060 and ATws_4_1G12100 and ATws_4_1G17300 and ATws_4_1G37200 and ATws_4_1G38120 and ATws_4_1G48170 and ATws_4_1G51380 and ATws_4_2G45300 and ATws_4_4G22270 and ATws_4_4G36070 and ATws_4_5G62380
   KEGG R09542; MetaNetX MNXR112961

133. Mehler reaction, oxygen reduction from PSI (O2redPSI_h_EXP_7), EC 1.97.1.12
   O2, oxygen + Reduced ferredoxin + 0.00905254 prot_G00189 + 0.00779213 prot_G00245 + 0.0144818 prot_G00360 + 0.0102082 prot_G00368 + 0.0110293 prot_G00473 + 0.00904034 prot_G00940 + 0.01352 prot_G00948 + 0.0137037 prot_G01024 + 0.00888745 prot_G01100 + 0.0110085 prot_G01202 + 0.0496691 prot_G01578 + 0.0500043 prot_G01677 + 0.00296727 prot_P56768 + 0.00359532 prot_P56769 + 0.00648722 prot_P62090 -> Oxidized ferredoxin + Superoxide  (chloroplast)
   Genes: ATws_4_CG10260 and ATws_4_CG10430 and AtCg00510 and AtCg00630 and AtCg01060 and ATws_4_1G17300 and ATws_4_1G37200 and ATws_4_1G38120 and ATws_4_1G51380 and ATws_4_2G45300 and ATws_4_3G25280 and ATws_4_4G13370 and ATws_4_4G22270 and ATws_4_4G36070 and ATws_4_5G62380

134. photosystem I (PSI_h_EXP_7), EC 1.97.1.12
   Oxidized ferredoxin + Photon + Reduced plastocyanin + 0.00905254 prot_G00189 + 0.00779213 prot_G00245 + 0.0144818 prot_G00360 + 0.0102082 prot_G00368 + 0.0110293 prot_G00473 + 0.00904034 prot_G00940 + 0.01352 prot_G00948 + 0.0137037 prot_G01024 + 0.00888745 prot_G01100 + 0.0110085 prot_G01202 + 0.0496691 prot_G01578 + 0.0500043 prot_G01677 + 0.00296727 prot_P56768 + 0.00359532 prot_P56769 + 0.00648722 prot_P62090 -> Reduced ferredoxin + Oxidized plastocyanin  (chloroplast)
   Genes: ATws_4_CG10260 and ATws_4_CG10430 and AtCg00510 and AtCg00630 and AtCg01060 and ATws_4_1G17300 and ATws_4_1G37200 and ATws_4_1G38120 and ATws_4_1G51380 and ATws_4_2G45300 and ATws_4_3G25280 and ATws_4_4G13370 and ATws_4_4G22270 and ATws_4_4G36070 and ATws_4_5G62380
   KEGG R09542; MetaNetX MNXR112961

135. Mehler reaction, oxygen reduction from PSI (O2redPSI_h_EXP_70), EC 1.97.1.12
   O2, oxygen + Reduced ferredoxin + 0.00905254 prot_G00189 + 0.00779213 prot_G00245 + 0.00908125 prot_G00325 + 0.0144818 prot_G00360 + 0.0102082 prot_G00368 + 0.0133628 prot_G00371 + 0.0110293 prot_G00473 + 0.0137037 prot_G01024 + 0.00888745 prot_G01100 + 0.0110085 prot_G01202 + 0.0496691 prot_G01578 + 0.0500043 prot_G01660 + 0.00296727 prot_P56768 + 0.00359532 prot_P56769 + 0.00648722 prot_P62090 -> Oxidized ferredoxin + Superoxide  (chloroplast)
   Genes: ATws_4_CG10260 and ATws_4_CG10320 and AtCg00510 and AtCg00630 and AtCg01060 and ATws_4_1G12100 and ATws_4_1G17300 and ATws_4_1G37200 and ATws_4_1G38120 and ATws_4_1G48170 and ATws_4_1G51380 and ATws_4_2G45300 and ATws_4_4G22270 and ATws_4_4G36070 and ATws_4_5G62380

136. photosystem I (PSI_h_EXP_70), EC 1.97.1.12
   Oxidized ferredoxin + Photon + Reduced plastocyanin + 0.00905254 prot_G00189 + 0.00779213 prot_G00245 + 0.00908125 prot_G00325 + 0.0144818 prot_G00360 + 0.0102082 prot_G00368 + 0.0133628 prot_G00371 + 0.0110293 prot_G00473 + 0.0137037 prot_G01024 + 0.00888745 prot_G01100 + 0.0110085 prot_G01202 + 0.0496691 prot_G01578 + 0.0500043 prot_G01660 + 0.00296727 prot_P56768 + 0.00359532 prot_P56769 + 0.00648722 prot_P62090 -> Reduced ferredoxin + Oxidized plastocyanin  (chloroplast)
   Genes: ATws_4_CG10260 and ATws_4_CG10320 and AtCg00510 and AtCg00630 and AtCg01060 and ATws_4_1G12100 and ATws_4_1G17300 and ATws_4_1G37200 and ATws_4_1G38120 and ATws_4_1G48170 and ATws_4_1G51380 and ATws_4_2G45300 and ATws_4_4G22270 and ATws_4_4G36070 and ATws_4_5G62380
   KEGG R09542; MetaNetX MNXR112961

137. Mehler reaction, oxygen reduction from PSI (O2redPSI_h_EXP_71), EC 1.97.1.12
   O2, oxygen + Reduced ferredoxin + 0.00905254 prot_G00189 + 0.00779213 prot_G00245 + 0.00908125 prot_G00325 + 0.0144818 prot_G00360 + 0.0102082 prot_G00368 + 0.0133628 prot_G00371 + 0.0110293 prot_G00473 + 0.0137037 prot_G01024 + 0.00888745 prot_G01100 + 0.0110085 prot_G01202 + 0.0500043 prot_G01558 + 0.0496691 prot_G01578 + 0.00296727 prot_P56768 + 0.00359532 prot_P56769 + 0.00648722 prot_P62090 -> Oxidized ferredoxin + Superoxide  (chloroplast)
   Genes: ATws_4_CG10260 and ATws_4_CG10270 and AtCg00510 and AtCg00630 and AtCg01060 and ATws_4_1G12100 and ATws_4_1G17300 and ATws_4_1G37200 and ATws_4_1G38120 and ATws_4_1G48170 and ATws_4_1G51380 and ATws_4_2G45300 and ATws_4_4G22270 and ATws_4_4G36070 and ATws_4_5G62380